Folate biosynthesis in an organism or community that the file does not name
Subsystem of SRR9219898.asm1 (Gibbons-Lab/2021_microbiome_course_data), a genome-scale metabolic model of an organism or community that the file does not name. It holds 5 reactions and 5 genes.
The model file names no subsystems; reactions are grouped by the subsystem or pathway that their identifiers have in BiGG, VMH, KEGG or MetaCyc, so a group may be only a fragment of its pathway.

1. Dihydrofolate:NAD+ oxidoreductase (DHFOR), EC 1.5.1.3
   Folate + H+ + NADH -> 7,8-Dihydrofolate + NAD+  (cytosol)
   Genes: k141_236_47 or k141_25_88

2. Dihydroneopterin aldolase (DHNPA_1)
   Dihydroneopterin -> 2 Amino 4 hydroxy 6 hydroxymethyl 7 8 dihydropteridine + Glycolaldehyde  (cytosol)
   Genes: k141_184_60 or k141_53_10

3. Dihydropteroate synthase (DHPS)
   2 Amino 4 hydroxy 6 hydroxymethyl 7 8 dihydropteridine + 4-Aminobenzoate -> Dihydropteroate + H2O  (cytosol)
   Genes: k141_61_40

4. 5,6,7,8-Tetrahydrofolate:NAD+ oxidoreductase (THFOR1), EC 1.5.1.3
   Folate + 2 H+ + 2 NADH -> 2 NAD+ + 5,6,7,8-Tetrahydrofolate  (cytosol)
   Genes: k141_236_47 or k141_25_88

5. 5,6,7,8-Tetrahydrofolate:NADP+ oxidoreductase (THFOR2), EC 1.5.1.3
   Folate + 2 H+ + 2 NADPH -> 2 NADP+ + 5,6,7,8-Tetrahydrofolate  (cytosol)
   Genes: k141_236_47 or k141_25_88

Genes: k141_236_47, k141_25_88, k141_184_60, k141_53_10, k141_61_40